Transport, Mitochondrial in Saccharomyces cerevisiae S288C
Subsystem of Results_151006_Anaerobic_0.25_iMM904_NADcorrected_1127_FTHFLm (tlawrence3/Tasmanian-Devil), a genome-scale metabolic model of Saccharomyces cerevisiae S288C. It holds 72 reactions and 10 genes.
The model file names no subsystems; reactions are grouped by the subsystem or pathway that their identifiers have in BiGG, VMH, KEGG or MetaCyc, so a group may be only a fragment of its pathway.

reaction | equation | compartment | EC | gene rule | PMID
2 Dehydro 3 deoxy D arabino heptonate7 phohsphate mitochondrial transport via diffusion | 2 Dehydro 3 deoxy D arabino heptonate 7 phosphate [cytosol] <-> 2 Dehydro 3 deoxy D arabino heptonate 7 phosphate [mitochondrion] | several | - | - | -
2 Dehydropantoate mitochondrial transport | 2_Dehydropantoate [cytosol] <-> 2_Dehydropantoate [mitochondrion] | several | - | - | -
2 Methylbutanal transport  mitochondrial | 2_methylbutyraldehyde [cytosol] <-> 2_methylbutyraldehyde [mitochondrion] | several | - | - | -
2 methyl 1 butanol transport  mitochondrial | 2 methyl 1 butanol [cytosol] <-> 2 methyl 1 butanol [mitochondrion] | several | - | - | -
2 methylpropanal transport  mitochondrial | 2_methylpropanal [cytosol] <-> 2_methylpropanal [mitochondrion] | several | - | - | -
2obut transporter  mitochondrial | 2_Oxobutanoate [cytosol] <-> 2_Oxobutanoate [mitochondrion] | several | - | - | -
2 oxoadipate transport out of mitochondria via diffusion | 2_Oxoadipate [mitochondrion] -> 2_Oxoadipate [cytosol] | several | - | - | -
2 phenylethanol reversible transport  mitochondrial | 2_phenylethanol [mitochondrion] <-> 2_phenylethanol [cytosol] | several | - | - | -
3  4 hydroxyphenyl pyruvate mitochondrial transport via proton symport | 3 4 Hydroxyphenyl pyruvate [cytosol] + H [cytosol] <-> 3 4 Hydroxyphenyl pyruvate [mitochondrion] + H [mitochondrion] | several | - | - | -
2 Isopropylmalate transport  diffusion  mitochondrial | 3 Carboxy 3 hydroxy 4 methylpentanoate [cytosol] <-> 3 Carboxy 3 hydroxy 4 methylpentanoate [mitochondrion] | several | - | - | -
3 Hexaprenyl 4 5 dihydroxybenzoate transport  mitochondrial | 3 Hexaprenyl 4 5 dihydroxybenzoate [cytosol] <-> 3 Hexaprenyl 4 5 dihydroxybenzoate [mitochondrion] | several | - | - | -
3 methylbutanal transport  mitochondrial | 3_Methylbutanal [cytosol] <-> 3_Methylbutanal [mitochondrion] | several | - | - | -
3 methyl 2 oxobutanoate transport  diffusion  mitochondrial | 3 Methyl 2 oxobutanoate [cytosol] <-> 3 Methyl 2 oxobutanoate [mitochondrion] | several | - | - | -
3 Methyl 2 oxopentanoate transport  diffusion  mitochondrial | S 3 Methyl 2 oxopentanoate [cytosol] <-> S 3 Methyl 2 oxopentanoate [mitochondrion] | several | - | - | -
3 Octaprenyl 4 hydroxybenzoate mitochondrial transport | 3 Hexaprenyl 4 hydroxybenzoate [cytosol] <-> 3 Hexaprenyl 4 hydroxybenzoate [mitochondrion] | several | - | - | -
4 Aminobenzoate mitochondrial transport via diffusion | 4_Aminobenzoate [cytosol] <-> 4_Aminobenzoate [mitochondrion] | several | - | - | -
4 Hydroxybenzoate mitochondrial transport | 4_Hydroxybenzoate [cytosol] <-> 4_Hydroxybenzoate [mitochondrion] | several | - | - | -
Acetaldehyde mitochondrial diffusion | Acetaldehyde [mitochondrion] <-> Acetaldehyde [cytosol] | several | - | - | -
O acetylcarnintine transport into mitochondria via diffusion | O_Acetylcarnitine [cytosol] -> O_Acetylcarnitine [mitochondrion] | several | - | - | -
Acetate transport  mitochondrial | Acetate [cytosol] <-> Acetate [mitochondrion] | several | - | - | -
S adenosyl L homocysteine reversible transport  mitochondrial | S Adenosyl L homocysteine [cytosol] <-> S Adenosyl L homocysteine [mitochondrion] | several | - | - | -
Alanine transport from mitochondia to cytoplasm | L_Alanine [mitochondrion] -> L_Alanine [cytosol] | several | - | - | -
Aspartate mitochondrial transport via proton symport | L_Aspartate [cytosol] + H [cytosol] <-> L_Aspartate [mitochondrion] + H [mitochondrion] | several | - | - | -
ADPATP transporter  mitochondrial | ADP [cytosol] + ATP [mitochondrion] + H [cytosol] -> ADP [mitochondrion] + ATP [cytosol] + H [mitochondrion] | several | - | AAC3 [YBR085W] or PET9 [YBL030C] or AAC1 [YMR056C] | -
Citrate transport  mitochondrial | Citrate [cytosol] + Isocitrate [mitochondrion] <-> Citrate [mitochondrion] + Isocitrate [cytosol] | several | - | CTP1 [YBR291C] | -
Citrate transport  mitochondrial | Citrate [cytosol] + L_Malate [mitochondrion] <-> Citrate [mitochondrion] + L_Malate [cytosol] | several | - | CTP1 [YBR291C] | -
Malate transport  mitochondrial | L_Malate [cytosol] + Phosphate [mitochondrion] <-> L_Malate [mitochondrion] + Phosphate [cytosol] | several | - | DIC1 [YLR348C] | -
CO2 transport  diffusion   mitochondrial | CO2 [cytosol] <-> CO2 [mitochondrion] | several | - | - | -
L carnitine transport out of mitochondria via diffusion | L_Carnitine [mitochondrion] -> L_Carnitine [cytosol] | several | - | - | -
Dihydroxyacetone phosphate transport  mitochondrial | Dihydroxyacetone_phosphate [mitochondrion] -> Dihydroxyacetone_phosphate [cytosol] | several | - | - | -
Dhnpt mitochondrial transport | Dihydroneopterin [cytosol] <-> Dihydroneopterin [mitochondrion] | several | 5.1.99. | - | -
Dihydropteroate mitochondrial transport via diffusion | Dihydropteroate [cytosol] <-> Dihydropteroate [mitochondrion] | several | - | - | -
D lactate transport  mitochondrial | H [cytosol] + D_Lactate [cytosol] <-> H [mitochondrion] + D_Lactate [mitochondrion] | several | - | - | -
D lactatepyruvate antiport  mitochondrial | D_Lactate [cytosol] + Pyruvate [mitochondrion] <-> D_Lactate [mitochondrion] + Pyruvate [cytosol] | several | - | - | -
Pyruvate mitochondrial transport via proton symport | H [cytosol] + Pyruvate [cytosol] <-> H [mitochondrion] + Pyruvate [mitochondrion] | several | - | - | -
D erythrose 4 phosphate mtiochondrial transport via diffusion | D Erythrose 4 phosphate [cytosol] <-> D Erythrose 4 phosphate [mitochondrion] | several | - | - | -
Ethanol transport to mitochondria  diffusion | Ethanol [cytosol] <-> Ethanol [mitochondrion] | several | - | - | -
Iron  II  uptake  mitochondrial | Fe2 [cytosol] -> Fe2 [mitochondrion] | several | - | - | -
Formate mitochondrial transport | Formate [mitochondrion] -> Formate [cytosol] | several | - | - | -
Fumarate reductase  cytosolicmitochondrial | Flavin adenine dinucleotide reduced [mitochondrion] + Fumarate [cytosol] -> Flavin adenine dinucleotide oxidized [mitochondrion] + Succinate [cytosol] | several | 1.3.5.1, 1.3.99.1 | FRD1 [YEL047C] | -
Succinate transport  mitochondrial | Phosphate [mitochondrion] + Succinate [cytosol] -> Phosphate [cytosol] + Succinate [mitochondrion] | several | - | DIC1 [YLR348C] | -
Glycoaldehyde mitochondrial transport | Glycolaldehyde [cytosol] <-> Glycolaldehyde [mitochondrion] | several | - | - | -
L glutamate transport into mitochondria via hydroxide ion antiport | L_Glutamate [cytosol] + hydroxide_ion [mitochondrion] -> L_Glutamate [mitochondrion] + hydroxide_ion [cytosol] | several | - | - | -
Glutamate transport  uniporter   mitochondrial | L_Glutamate [cytosol] -> L_Glutamate [mitochondrion] | several | - | AGC1 [YPR021C] | -
Glycerol 3 phosphate shuttle | Glycerol 3 phosphate [cytosol] -> Glycerol 3 phosphate [mitochondrion] | several | - | - | -
Glycine mitochondrial transport via proton symport | Glycine [cytosol] + H [cytosol] <-> Glycine [mitochondrion] + H [mitochondrion] | several | - | - | -
H2O transport  mitochondrial | H2O [cytosol] <-> H2O [mitochondrion] | several | - | - | -
Hydroxymethylglutaryl CoA reversible mitochondrial transport | Hydroxymethylglutaryl_CoA [cytosol] <-> Hydroxymethylglutaryl_CoA [mitochondrion] | several | - | - | -
Isoamyl alcohol transport  mitochondrial | Isoamyl_alcohol [cytosol] <-> Isoamyl_alcohol [mitochondrion] | several | - | - | -
Isobutyl alcohol transport  mitochondrial | isobutyl_alcohol [cytosol] <-> isobutyl_alcohol [mitochondrion] | several | - | - | -
Indole 3 acetaldehyde mitochondrial transport via diffusion | Indole 3 acetaldehyde [cytosol] <-> Indole 3 acetaldehyde [mitochondrion] | several | - | - | -
Isoleucine transport from mitochondria to cytosol | L_Isoleucine [mitochondrion] -> L_Isoleucine [cytosol] | several | - | - | -
Tryptophol transport  mitochondrial | Indole 3 ethanol [cytosol] <-> Indole 3 ethanol [mitochondrion] | several | - | - | -
Isopentenyl diphosphate transport  mitochondrial | Isopentenyl_diphosphate [cytosol] <-> Isopentenyl_diphosphate [mitochondrion] | several | - | - | -
NH3 mitochondrial transport | Ammonium [cytosol] <-> Ammonium [mitochondrion] | several | - | - | -
O2 transport  diffusion | O2 [cytosol] <-> O2 [mitochondrion] | several | - | - | -
Oxaloacetate transport  mitochondrial | H [cytosol] + Oxaloacetate [cytosol] <-> H [mitochondrion] + Oxaloacetate [mitochondrion] | several | - | OAC1 [YKL120W] | -
Ornithine mitochondrial transport via proton antiport | H [cytosol] + Ornithine [mitochondrion] <-> H [mitochondrion] + Ornithine [cytosol] | several | - | ORT1 [YOR130C] | -
Phenylacetaldehyde transport  mitochondrial | Phenylacetaldehyde [cytosol] <-> Phenylacetaldehyde [mitochondrion] | several | - | - | -
Panthetheine 4  phosphate reversible mitochondrial transport | Pantetheine 4 phosphate [cytosol] <-> Pantetheine 4 phosphate [mitochondrion] | several | - | - | -
Pantothenate mitochondrial transport | R Pantoate [cytosol] <-> R Pantoate [mitochondrion] | several | - | - | -
Adenosine 3  5  bisphosphate mitochondrial transport | Adenosine 3 5 bisphosphate [cytosol] <-> Adenosine 3 5 bisphosphate [mitochondrion] | several | - | - | -
Phosphatidate reversible transport  mitochondrial  yeast specific | Phosphatidate yeast specific [cytosol] <-> Phosphatidate yeast specific [mitochondrion] | several | - | - | -
All trans Pentaprenyl diphosphate transport  mitochondrial | all trans Pentaprenyl diphosphate [cytosol] <-> all trans Pentaprenyl diphosphate [mitochondrion] | several | - | - | -
Phosphatidylethanolamine mitochondrial transport  yeast specific | phosphatidylethanolamine yeast specific [cytosol] <-> phosphatidylethanolamine yeast specific [mitochondrion] | several | - | - | -
Phosphate transporter  mitochondrial | H [cytosol] + Phosphate [cytosol] <-> H [mitochondrion] + Phosphate [mitochondrion] | several | - | MIR1 [YJR077C] | -
L proline transport  mitochondrial | L_Proline [cytosol] <-> L_Proline [mitochondrion] | several | - | - | -
Phosphatidylserine mitochondrial  transport  yeast specific | phosphatidylserine yeast specific [cytosol] <-> phosphatidylserine yeast specific [mitochondrion] | several | - | - | -
Serine mitochondrial transport via proton symport | H [cytosol] + L_Serine [cytosol] <-> H [mitochondrion] + L_Serine [mitochondrion] | several | - | - | -
Threonine mitochondrial transport via proton symport | H [cytosol] + L_Threonine [cytosol] <-> H [mitochondrion] + L_Threonine [mitochondrion] | several | - | - | -
Tyrosine mitochondrial transport via proton symport | H [cytosol] + L_Tyrosine [cytosol] <-> H [mitochondrion] + L_Tyrosine [mitochondrion] | several | - | - | -
Valine reversible mitochondrial transport via proton symport | H [cytosol] + L_Valine [cytosol] <-> H [mitochondrion] + L_Valine [mitochondrion] | several | - | - | -